One subsystem of 423212.4 (emmamglass/PATHGENN), a genome-scale metabolic model of Legionella pneumophila 2300/99 Alcoy: 11 reactions and 11 genes.
The model file names no subsystems; reactions are grouped by the subsystem or pathway that their identifiers have in BiGG, VMH, KEGG or MetaCyc, so a group may be only a fragment of its pathway.
Identifiers like psab:PSAB_16600 are KEGG genes, often of other species, which seem to stand in for this genome's matching genes.

reaction | equation | compartment | EC | gene rule | PMID
1-Deoxy-D-Xylulose-5-Phosphate Synthase | Pyruvate + H+ + Glyceraldehyde3-phosphate => 1-deoxy-D-xylulose5-phosphate + CO2 | cytosol | 2.2.1.7 | psab:PSAB_16600 | -
Hydroxymethylpyrimidine Kinase (Phosphorylating) | Toxopyrimidine + ATP <=> ADP + H+ + 4-Amino-5-phosphomethyl-2-methylpyrimidine | cytosol | 2.7.1.49 | lpa:lpa_02278 | -
Hydroxymethylpyrimidine Phosphokinase | 4-Amino-5-phosphomethyl-2-methylpyrimidine + ATP <=> 4-Amino-2-methyl-5-diphosphomethylpyrimidine + ADP | cytosol | 2.7.4.7 | lpa:lpa_02278 | -
Tmp-Ppase | 4-Methyl-5--2-phosphoethyl-thiazole + H+ + 4-Amino-2-methyl-5-diphosphomethylpyrimidine <=> PPi + Thiamine phosphate | cytosol | 2.5.1.3 | lpa:lpa_02278 | -
ATP:thiamin-phosphate phosphotransferase | Thiamine phosphate + ATP => ADP + TPP | cytosol | 2.7.4.16 | lpa:lpa_01128 or mpy:Mpsy_2213 | -
Thiamin Diphosphate Phosphohydrolase | H2O + TPP <=> Phosphate + H+ + Thiamine phosphate | cytosol | 3.6.1.15 | psuu:Psuf_007680 or lpc:LPC_0387 | -
Rxnqt-4191.D | H2O + Thiamine phosphate => Thiamin + Phosphate + H+ | cytosol | 3.1.3.-, 3.1.3.100, 3.1.3.2 | psuu:Psuf_007680 or llm:llmg_1854 or lpc:LPC_0387 | -
Thiamine Pyrophosphokinase | ATP + Thiamin <=> AMP + TPP + H+ | cytosol | 2.7.6.2 | lpc:LPC_1977 | -
ATP:thiamine phosphotransferase | ADP + Thiamine phosphate => ATP + Thiamin | cytosol | 2.7.1.89 | mthd:A3224_15630 | -
glycine oxidase | Glycine => Iminoglycine + 2 H+ | cytosol | 1.4.3.19 | lpc:LPC_0989 | -
Hydroxyethylthiazole Kinase | 4-Methyl-5--2-hydroxyethyl-thiazole + ATP <=> ADP + H+ + 4-Methyl-5--2-phosphoethyl-thiazole | cytosol | 2.7.1.50 | paci:A4V11_09595 | -

Subsystem: Thiamine metabolism